One subsystem of Path2Models BMID000000140758, a genome-scale metabolic model of Chlamydia trachomatis (strain D/UW-3/Cx): 25 reactions and 19 genes.
The model assigns no subsystems; reactions are grouped by the KEGG pathway of their KEGG reaction, so a group may be only a fragment of its pathway. Arrows are two-way because the pipeline did not curate directions.

- H2O + D-glyceraldehyde 3-phosphate + L-tryptophan zwitterion <=> L-serine + (1S,2R)-1-C-(indol-3-yl)glycerol 3-phosphate(2-) in the intracellular. L-serine hydro-lyase [adding 1-C-(indol-3-yl)glycerol 3-phosphate; L-tryptophan and glyceraldehyde-3-phosphate-forming] (EC 4.2.1.20), encoded by CT170 or CT171 or MetaCyc_GJU4_176_MONOMER.
- indole + D-glyceraldehyde 3-phosphate <=> (1S,2R)-1-C-(indol-3-yl)glycerol 3-phosphate(2-) in the intracellular. (1S,2R)-1-C-(indol-3-yl)glycerol 3-phosphate D-glyceraldehyde-3-phosphate-lyase (EC 4.1.2.8, 4.2.1.20), encoded by CT171 or MetaCyc_GJU4_176_MONOMER.
- H(+) + 1-(2-carboxylatophenylamino)-1-deoxy-D-ribulose 5-phosphate(3-) <=> CO(2) + H2O + (1S,2R)-1-C-(indol-3-yl)glycerol 3-phosphate(2-) in the intracellular. 1-(2-Carboxyphenylamino)-1-deoxy-D-ribulose-5-phosphate carboxy-lyase(cyclizing) (EC 4.1.1.48), encoded by MetaCyc_GJU4_345_MONOMER.
- H2O + L-tryptophan zwitterion <=> indole + L-serine in the intracellular. L-serine hydro-lyase (adding indole; L-tryptophan-forming) (EC 4.2.1.122, 4.2.1.20), encoded by CT170 or CT171 or MetaCyc_GJU4_176_MONOMER.
- 2-oxoglutarate + L-tyrosine zwitterion <=> 3-(4-hydroxyphenyl)pyruvate + L-glutamate in the intracellular. L-tyrosine:2-oxoglutarate aminotransferase (EC 2.6.1.1, 2.6.1.5, 2.6.1.57, 2.6.1.9), encoded by CT637.
- H(+) + H2O + dioxygen + L-tyrosine zwitterion <=> H(+) + NH4(+) + 3-(4-hydroxyphenyl)pyruvate + hydrogen peroxide in the intracellular. L-Tyrosine:oxygen oxidoreductase (deaminating) (EC 1.4.3.2), encoded by CT637.
- pyruvate + L-tyrosine zwitterion <=> 3-(4-hydroxyphenyl)pyruvate + L-alanine zwitterion in the intracellular. L-tyrosine:pyruvate aminotransferase (EC 2.6.1.58), encoded by CT637.
- pyruvate + L-phenylalanine <=> keto-phenylpyruvate + L-alanine zwitterion in the intracellular. L-phenylalanine:pyruvate aminotransferase (EC 2.6.1.58), encoded by CT637.
- 2-oxoglutarate + L-phenylalanine <=> keto-phenylpyruvate + L-glutamate in the intracellular. L-Phenylalanine:2-oxoglutarate aminotransferase (EC 2.6.1.1, 2.6.1.24, 2.6.1.42, 2.6.1.5, 2.6.1.57, 2.6.1.58, 2.6.1.60, 2.6.1.7, 2.6.1.9), encoded by CT637 or MetaCyc_GJU4_672_MONOMER.
- 2-oxoglutarate + L-arogenate(1-) <=> prephenate + L-glutamate in the intracellular. L-arogenate:2-oxoglutarate aminotransferase (EC 2.6.1.79), encoded by CT637.
- H(+) + anthranilate + pyruvate + L-glutamate <=> chorismate(2-) + L-glutamine zwitterion in the intracellular. Chorismate pyruvate-lyase (amino-accepting) (EC 4.1.3.27), no gene assigned.
- chorismate(2-) + phosphate <=> 5-O-(1-carboxylatovinyl)-3-phosphonatoshikimate in the intracellular. 5-O-(1-Carboxyvinyl)-3-phosphoshikimate phosphate-lyase (chorismate-forming) (EC 4.2.3.5), encoded by CT368 or MetaCyc_GJU4_389_MONOMER.
- 3-phosphoshikimate + phosphoenolpyruvate <=> 5-O-(1-carboxylatovinyl)-3-phosphonatoshikimate + phosphate in the intracellular. Phosphoenolpyruvate:3-phosphoshikimate 5-O-(1-carboxyvinyl)-transferase (EC 2.5.1.19), encoded by CT366 or MetaCyc_GJU4_387_MONOMER.
- oxaloacetate + L-arogenate(1-) <=> L-aspartate(1-) + prephenate in the intracellular. L-arogenate:2-oxoglutarate aminotransferase (EC 2.6.1.57, 2.6.1.78), encoded by CT637.
- H2O + NAD(+) + L-phenylalanine <=> H(+) + NADH(2-) + NH4(+) + keto-phenylpyruvate in the intracellular. L-phenylalanine:NAD+ oxidoreductase (deaminating) (EC 1.4.1.20, 1.4.1.9), encoded by CT637.
- H(+) + NADH(2-) + 3-Dehydroshikimate <=> shikimate + NAD(+) in the intracellular. shikimate:NAD+ 3-oxidoreductase (EC 1.1.1.-, 1.1.1.25, 1.1.1.282), encoded by CT370.
- H(+) + 3-phosphoshikimate + ADP <=> ATP + shikimate in the intracellular. ATP:shikimate 3-phosphotransferase (EC 2.7.1.71), encoded by CT367 or MetaCyc_GJU4_388_MONOMER.
- H(+) + NADPH + 3-Dehydroshikimate <=> NADP(+) + shikimate in the intracellular. Shikimate:NADP+ 3-oxidoreductase (EC 1.1.1.25, 1.1.1.282), encoded by CT370 or MetaCyc_GJU4_391_MONOMER.
- 3-Dehydroshikimate + pyrroloquinoline quinol(3-) <=> pyrroloquinoline quinone + shikimate in the intracellular. Shikimate:pyrroloquinoline-quinone 3-oxidoreductase (EC 1.1.5.8, 1.1.99.25), encoded by CT370.
- H2O + dioxygen + L-phenylalanine <=> NH4(+) + keto-phenylpyruvate + hydrogen peroxide in the intracellular. L-Phenylalanine:oxygen oxidoreductase (deaminating) (EC 1.4.3.2), encoded by CT637.
- H2O + D-erythrose 4-phosphate(2-) + phosphoenolpyruvate <=> 7-phospho-2-dehydro-3-deoxy-D-arabino-heptonate + phosphate in the intracellular. Phosphoenolpyruvate:D-erythrose-4-phosphate C-(1-carboxyvinyl)transferase (phosphate hydrolysing, 2-carboxy-2-oxoethyl-forming) (EC 2.5.1.54, 4.1.2.15), encoded by CT382 or MetaCyc_GJU4_403_MONOMER.
- (-)-3-dehydroquinate + phosphate <=> 7-phospho-2-dehydro-3-deoxy-D-arabino-heptonate in the intracellular. 2-Dehydro-3-deoxy-D-arabino-heptonate 7-phosphate phosphate-lyase (cyclyzing) (EC 4.2.3.4, 4.6.1.3), encoded by CT369 or MetaCyc_GJU4_390_MONOMER.
- H2O + 3-Dehydroshikimate <=> (-)-3-dehydroquinate in the intracellular. 3-Dehydroquinate hydro-lyase (EC 4.2.1.10), encoded by CT370 or MetaCyc_GJU4_391_MONOMER.
- anthranilate + 5-phosphoribosyl diphosphate <=> diphosphate(3-) + N-(5-phosphonato-beta-D-ribosyl)anthranilate in the intracellular. N-(5-Phospho-D-ribosyl)anthranilate:pyrophosphate phosphoribosyl-transferase (EC 2.4.2.18), no gene assigned.
- N-(5-phosphonato-beta-D-ribosyl)anthranilate <=> 1-(2-carboxylatophenylamino)-1-deoxy-D-ribulose 5-phosphate(3-) in the intracellular. N-(5-Phospho-beta-D-ribosyl)anthranilate ketol-isomerase (EC 5.3.1.24), encoded by CT327 or MetaCyc_GJU4_345_MONOMER.

Genes: CT170, CT171, MetaCyc_GJU4_176_MONOMER, CT637, CT382, MetaCyc_GJU4_403_MONOMER, CT368, MetaCyc_GJU4_389_MONOMER, CT327, MetaCyc_GJU4_345_MONOMER, MetaCyc_GJU4_672_MONOMER, CT366, MetaCyc_GJU4_387_MONOMER, CT367, MetaCyc_GJU4_388_MONOMER, CT370, MetaCyc_GJU4_391_MONOMER, CT369, MetaCyc_GJU4_390_MONOMER

Subsystem: Phenylalanine, tyrosine and tryptophan biosynthesis